CoA synthesis in an organism or community that the file does not name
Subsystem of Pseudomonas_E_sp_S3_bc03 (TheMEMOLab/SalmonMicrobialGenomeAtlas_SMGA), a genome-scale metabolic model of an organism or community that the file does not name. It holds 12 reactions and 10 genes.

reaction | equation | compartment | EC | gene rule | PMID
3-methyl-2-oxobutanoate hydroxymethyltransferase | 3-methyl-2-oxobutanoate + H2O + 5,10-Methylenetetrahydrofolate → 2-Dehydropantoate + 5,6,7,8-Tetrahydrofolate | cytosol | 2.1.2.11 | Pseudomonas_E_sp._S3_bc03__testmultiplegenomes.RAST.CDS.3725 | -
2 dehydropantoate 2 reductase | 2-Dehydropantoate + H+ + NADPH ⇌ NADP+ + (R)-Pantoate | cytosol | - | Pseudomonas_E_sp._S3_bc03__testmultiplegenomes.RAST.CDS.4182 or Pseudomonas_E_sp._S3_bc03__testmultiplegenomes.RAST.CDS.4763 | -
pantothenate synthase | beta-alanine + ATP + (R)-Pantoate → AMP + H+ + (R)-Pantothenate + Diphosphate | cytosol | 6.3.2.1 | Pseudomonas_E_sp._S3_bc03__testmultiplegenomes.RAST.CDS.3724 | -
Pantothenate Kinase | ATP + (R)-Pantothenate → D-4-Phosphopantothenate + ADP + H+ | cytosol | 2.7.1.33 | Pseudomonas_E_sp._S3_bc03__testmultiplegenomes.RAST.CDS.3431 | -
Phosphopantothenate-Cysteine Ligase | D-4-Phosphopantothenate + ATP + L-cysteine → N-((R)-4-Phosphopantothenoyl)-L-cysteine + AMP + H+ + Diphosphate | cytosol | 6.3.2, 6.3.2.5 | Pseudomonas_E_sp._S3_bc03__testmultiplegenomes.RAST.CDS.2967 | -
Phosphopantothenoylcysteine Decarboxylase | N-((R)-4-Phosphopantothenoyl)-L-cysteine + H+ → CO2 + Pantetheine 4-phosphate | cytosol | 4.1.1.36 | Pseudomonas_E_sp._S3_bc03__testmultiplegenomes.RAST.CDS.2967 | -
Phosphopantetheine Adenylyltransferase (Ec 2.7.7.3) | ATP + H+ + Pantetheine 4-phosphate → Dephospho-CoA + Diphosphate | cytosol | - | Pseudomonas_E_sp._S3_bc03__testmultiplegenomes.RAST.CDS.3165 | -
Dephospho Coenzyme A Kinase | ATP + Dephospho-CoA → ADP + CoA + H+ | cytosol | 2.7.1.24 | Pseudomonas_E_sp._S3_bc03__testmultiplegenomes.RAST.CDS.3711 | -
ATP:Pantothenate 4-Phosphotransferase | ATP + pantetheine ⇌ ADP + H+ + Pantetheine 4-phosphate | cytosol | - | Pseudomonas_E_sp._S3_bc03__testmultiplegenomes.RAST.CDS.3431 | -
(R)-4-Phosphopantothenate:L-Cysteine Ligase Ec:6.3.2.5 | D-4-Phosphopantothenate + CTP + L-cysteine → N-((R)-4-Phosphopantothenoyl)-L-cysteine + CMP + H+ + Diphosphate | cytosol | - | Pseudomonas_E_sp._S3_bc03__testmultiplegenomes.RAST.CDS.2967 | -
acyl-carrier protein synthase | apoprotein + CoA → acyl carrier protein + H+ + adenosine 3,5-bismonophosphate(4-) | cytosol | 2.7.8.7 | Pseudomonas_E_sp._S3_bc03__testmultiplegenomes.RAST.CDS.4491 | -
[acyl-carrier-protein] phosphodiesterase | acyl carrier protein + H2O → apoprotein + H+ + Pantetheine 4-phosphate | cytosol | 3.1.4.14 | Pseudomonas_E_sp._S3_bc03__testmultiplegenomes.RAST.CDS.1376 | -